Glycolysis/gluconeogenesis in Escherichia coli DEC15B
Subsystem of AGORA2 Escherichia coli DEC15B, a genome-scale metabolic model of Escherichia coli DEC15B, version 2.01. It holds 37 reactions and 68 genes.

- H2O + Salicin 6-phosphate → 2-(Hydroxymethyl)phenol + D-Glucose 6-phosphate in the cytosol. 6-phospho-beta-glucosidase (EC 3.2.1.86), encoded by WP_000012618.1 or WP_024182990.1 or WP_001307385.1 or BE29_RS09280 or BE29_RS16485 or BE29_RS04510 or WP_000078722.1 or WP_000643232.1.
- D-Glucose 6-phosphate ⇌ beta-D-glucose 6-phosphate in the cytosol. alpha-D-Glucose 6-phosphate ketol-isomerase (EC 5.3.1.9), encoded by BE29_RS02675 or WP_000789987.1.
- beta-D-glucose 6-phosphate ⇌ D-Fructose 6-phosphate in the cytosol. beta-D-Glucose 6-phosphate ketol-isomerase (EC 5.3.1.9), encoded by BE29_RS02675 or WP_000789987.1.
- ATP + D-Fructose 6-phosphate → ADP + D-Fructose 1,6-bisphosphate + H+ in the cytosol. Phosphofructokinase (EC 2.7.1.11), encoded by 868207.3.1951_23.peg or 868207.3.4577_22.peg.
- D-Fructose 1,6-bisphosphate ⇌ Dihydroxyacetone phosphate + Glyceraldehyde 3-phosphate in the cytosol. Fructose-Bisphosphate Aldolase (EC 4.1.2.13), encoded by 868207.3.2474_4.peg or 868207.3.3386_5.peg or 868207.3.3959_5.peg.
- Dihydroxyacetone phosphate ⇌ Glyceraldehyde 3-phosphate in the cytosol. Triose-Phosphate Isomerase (EC 5.3.1.1), encoded by 868207.3.4580_45.peg.
- Glyceraldehyde 3-phosphate + NAD+ + phosphate ⇌ 3-Phospho-D-glyceroyl phosphate + H+ + NADH in the cytosol. Glyceraldehyde-3-Phosphate Dehydrogenase (EC 1.2.1.12, 1.2.1.59), encoded by 868207.3.1514_11.peg.
- 3-Phospho-D-glyceroyl phosphate + H2O → 3-Phospho-D-glycerate + H+ + phosphate in the cytosol. Acylphosphatase (EC 3.6.1.7), encoded by BE29_RS19830.
- 3-Phospho-D-glycerate + ATP ⇌ 3-Phospho-D-glyceroyl phosphate + ADP in the cytosol. Phosphoglycerate Kinase (EC 2.7.2.3), encoded by 868207.3.3387_30.peg.
- D-Glycerate 2-phosphate ⇌ 3-Phospho-D-glycerate in the cytosol. Phosphoglycerate Mutase (EC 5.4.2.1, 5.4.2.11, 5.4.2.12), encoded by 868207.3.5107_33.peg or 868207.3.586_33.peg.
- D-Fructose 1,6-bisphosphate + H2O → D-Fructose 6-phosphate + phosphate in the cytosol. Fructose-Bisphosphatase (EC 3.1.3.11), encoded by 868207.3.3396_10.peg or 868207.3.4586_10.peg or 868207.3.4918_8.peg.
- D-Glucose 6-phosphate ⇌ D-Fructose 6-phosphate in the cytosol. Glucose-6-Phosphate Isomerase (EC 5.3.1.9), encoded by 868207.3.4694_27.peg.
- beta D-Glucose 1-phosphate ⇌ beta-D-glucose 6-phosphate in the cytosol. phosphoglucomutase (EC 5.4.2.2), encoded by (WP_000775799.1 or BE29_RS17370) or (BE29_RS17370 or WP_000775799.1).
- D-Glucose 1-phosphate ⇌ D-Glucose 6-phosphate in the cytosol. Phosphoglucomutase (EC 5.4.2.2, 5.4.2.5, 5.4.2.8), encoded by (BE29_RS21390 or WP_001295675.1) or (BE29_RS17370 or WP_000775799.1).
- H2O + Salicin 6-phosphate → 2-(Hydroxymethyl)phenol + beta-D-glucose 6-phosphate in the cytosol. Salicin 6 phosphate glucohydrolase (EC 3.2.1.86), encoded by BE29_RS10210 or (WP_024182990.1 or WP_000012618.1 or WP_001307385.1 or BE29_RS16485 or BE29_RS04510 or BE29_RS09280 or WP_000643232.1 or WP_000078722.1) or (WP_000012618.1 or WP_024182990.1 or WP_001307385.1 or BE29_RS09280 or BE29_RS16485 or BE29_RS04510 or WP_000643232.1 or WP_000078722.1).
- Arbutin 6-phosphate + H2O → D-Glucose 6-phosphate + Hydroquinone in the cytosol. Arbutin 6-phosphate glucohydrolase (EC 3.2.1.86), encoded by WP_000643232.1 or WP_000078722.1 or BE29_RS04510 or BE29_RS16485 or BE29_RS09280 or WP_024182990.1 or WP_000012618.1 or WP_001307385.1.
- Arbutin 6-phosphate + H2O → beta-D-glucose 6-phosphate + Hydroquinone in the cytosol. Arbutin 6-phosphate glucohydrolase (EC 3.2.1.86), encoded by BE29_RS10210 or (BE29_RS09280 or BE29_RS16485 or BE29_RS04510 or WP_000012618.1 or WP_024182990.1 or WP_001307385.1 or WP_000643232.1 or WP_000078722.1) or (BE29_RS09280 or BE29_RS16485 or BE29_RS04510 or WP_000012618.1 or WP_024182990.1 or WP_001307385.1 or WP_000643232.1 or WP_000078722.1).
- alpha-D-Hexose 1-phosphate ⇌ alpha-D-Hexose 6-phosphate in the cytosol. alpha-D-Hexose 1-phosphate 1,6-phosphomutase, encoded by BE29_RS17370 or WP_000775799.1.
- Ethanol + NAD+ ⇌ Acetaldehyde + H+ + NADH in the cytosol. alcohol dehydrogenase (ethanol) (EC 1.1.1.1, 1.1.1.71), encoded by (WP_000737352.1 or BE29_RS23045 or BE29_RS17750 or BE29_RS01510 or BE29_RS05495 or WP_001443420.1 or BE29_RS16745) or (BE29_RS16745 or WP_001443420.1 or BE29_RS05495 or BE29_RS01510 or BE29_RS17750 or BE29_RS23045 or WP_000737352.1).
- Acetaldehyde + H2O + NAD+ → Acetate + 2 H+ + NADH in the cytosol. Aldehyde Dehydrogenase (Acetaldehyde, NAD) (EC 1.2.1.3, 1.2.1.5), encoded by WP_000115970.1 or WP_000153502.1 or WP_000183978.1 or WP_000138620.1 or WP_001075715.1.
- Acetate + ATP + CoA → Acetyl-CoA + AMP + Diphosphate in the cytosol. Acetyl Coenzyme A Synthetase (EC 6.2.1.1), encoded by BE29_RS02465 or WP_000078239.1.
- S-Acetyldihydrolipoamide + CoA ⇌ Acetyl-CoA + dihydrolipoamide in the cytosol. pyruvate dehydrogenase (dihydrolipoamide) reversible (EC 2.3.1.12), encoded by BE29_RS00300.
- dihydrolipoamide + NAD+ → H+ + lipoamide + NADH in the cytosol. pyruvate dehydrogenase (dihydrolipoamide dehydrogenase) (EC 1.8.1.4), encoded by BE29_RS00295 or BE29_RS00295 or BE29_RS23190.
- D-Glyceraldehyde + H2O + NAD+ → D-glycerate + 2 H+ + NADH in the cytosol. aldehyde dehydrogenase D glyceraldehyde NAD, encoded by WP_001075715.1 or WP_000138620.1 or WP_000183978.1 or WP_000115970.1 or WP_000153502.1.
- 6-Phospho-beta-D-glucosyl-(1,4)-D-glucose + H2O → D-Glucose 6-phosphate + D-glucose in the cytosol. 6-phospho-beta-glucosidase (EC 3.2.1.86), encoded by (WP_000643232.1 or WP_000078722.1 or WP_024182990.1 or WP_000012618.1 or WP_001307385.1 or BE29_RS16485 or BE29_RS04510 or BE29_RS09280) or (BE29_RS09280 or BE29_RS16485 or BE29_RS04510 or WP_000012618.1 or WP_024182990.1 or WP_001307385.1 or WP_000078722.1 or WP_000643232.1).
- beta D-glucose ⇌ D-glucose in the cytosol. aldose 1-epimerase (glucose), reversible (EC 5.1.3.3), encoded by (WP_001167553.1 or BE29_RS21085) or BE29_RS21070.
- ATP + D-glucose → ADP + D-Glucose 6-phosphate + H+ in the cytosol. Hexokinase (D-Glucose:ATP) (EC 2.7.1.1, 2.7.1.2), encoded by BE29_RS11610 or WP_000170346.1.
- D-Glycerate 2-phosphate ⇌ H2O + Phosphoenolpyruvate in the cytosol. Enolase (EC 4.2.1.11), encoded by 868207.3.3104_3.peg.
- ADP + H+ + Phosphoenolpyruvate → ATP + Pyruvate in the cytosol. Pyruvate Kinase (EC 2.7.1.40), encoded by 868207.3.1840_36.peg or 868207.3.2086_36.peg.
- L-lactate + NAD+ ⇌ H+ + NADH + Pyruvate in the cytosol. L-Lactate Dehydrogenase (EC 1.1.1.27), encoded by BE29_RS05415 or BE29_RS05415.
- ATP + H2O + Pyruvate → AMP + 2 H+ + Phosphoenolpyruvate + phosphate in the cytosol. phosphoenolpyruvate synthase (EC 2.7.9.2), encoded by WP_000069375.1 or BE29_RS15505.
- ATP + D-Fructose 1-phosphate → ADP + D-Fructose 1,6-bisphosphate + H+ in the cytosol. fructose-1-phosphate kinase (EC 2.7.1.56), encoded by (unknown gene and (WP_000091263.1 or BE29_RS12565)) or (BE29_RS21080 or WP_000053415.1).
- D-Glucose 1-phosphate + H2O → D-glucose + phosphate in the cytosol. Glucose-1-phosphatase, irreversible, encoded by BE29_RS19430.
- ATP + D-Glucose 1-phosphate + H+ → ADP alpha-D-glucoside(2-) + Diphosphate in the cytosol. glucose-1-phosphate adenylyltransferase (EC 2.7.7.27), encoded by (BE29_RS06295 or WP_000253975.1) and unknown gene.
- ATP + beta D-glucose → ADP + beta-D-glucose 6-phosphate + H+ in the cytosol. ATPD-glucose 6-phosphotransferase (EC 2.7.1.1), encoded by BE29_RS11610 or WP_000170346.1.
- 3-Phospho-D-erythronate ⇌ H2O + Phosphoenol-4-deoxy-3-tetrulosonate in the cytosol. 3-Phospho-D-erythronate hydro-lyase, encoded by BE29_RS12155 or WP_001255609.1.
- ATP + D-Tagatose 6-phosphate → ADP + H+ + D-Tagatose 1,6-biphosphate in the cytosol. Phosphofructokinase (EC 2.7.1.11), encoded by (unknown gene and (WP_000091263.1 or BE29_RS12565)) or BE29_RS03310 or (BE29_RS21080 or WP_000053415.1).